One subsystem of Path2Models BMID000000141661, a genome-scale metabolic model of Yersinia pseudotuberculosis serotype I (strain IP32953): 4 reactions and 4 genes.
The model assigns no subsystems; reactions are grouped by the KEGG pathway of their KEGG reaction, so a group may be only a fragment of its pathway. Arrows are two-way because the pipeline did not curate directions.

reaction | equation | compartment | EC | gene rule | PMID
Aldehyde:NAD+ oxidoreductase | H2O + perillyl aldehyde + NAD(+) ⇌ 2 H(+) + NADH(2-) + perillate | intracellular | 1.2.1.3 | YPTB2197 | -
trans-2-Methyl-5-isopropylhexa-2,5-dienoyl-CoA hydro-lyase | 3-Hydroxy-2,6-dimethyl-5-methylene-heptanoyl-CoA ⇌ trans-2-Methyl-5-isopropylhexa-2,5-dienoyl-CoA + H2O | intracellular | 4.2.1.17 | YPTB0267 or YPTB2636 | -
cis-2-Methyl-5-isopropylhexa-2,5-dienoyl-CoA hydro-lyase | 3-Hydroxy-2,6-dimethyl-5-methylene-heptanoyl-CoA ⇌ cis-2-Methyl-5-isopropylhexa-2,5-dienoyl-CoA + H2O | intracellular | 4.2.1.17 | YPTB0267 or YPTB2636 | -
2,6-Dimethyl-5-methylene-3-oxo-heptanoyl-CoA C-acetyltransferase | CoA + 2,6-Dimethyl-5-methylene-3-oxo-heptanoyl-CoA ⇌ propionyl-CoA(4-) + 3-Isopropylbut-3-enoyl-CoA | intracellular | 2.3.1.- | YPTB0275 | -

Subsystem: Limonene and pinene degradation